Plant polysaccharide degradation in Enterococcus faecium E1293
Subsystem of AGORA2 Enterococcus faecium E1293, a genome-scale metabolic model of Enterococcus faecium E1293, version 2.01. It holds 7 reactions and 3 genes.

1. arabinotriose arabinosidase (ARABASE3e), EC 3.2.1.55
   Arabinotriose + 2 H2O => 3 L-arabinose  (extracellular space)
   Genes: OGY_RS13955 or OGY_RS13980
   MetaNetX MNXR80461

2. a-galactosidase (melibiose) (GALS3), EC 3.2.1.22
   H2O + Melibiose => D-Galactose + D-glucose  (cytosol)
   Genes: OGY_RS09225
   MetaNetX MNXR93706

3. a-galactosidase (stachyose) (STYSGH), EC 3.2.1.22
   H2O + Stachyose <=> D-Galactose + Raffinose  (cytosol)
   Genes: OGY_RS09225
   MetaNetX MNXR35877

4. Raffinose galactohydrolase (RAFGH), EC 3.2.1.22
   H2O + Raffinose => D-Galactose + Sucrose  (cytosol)
   Genes: OGY_RS09225
   MetaNetX MNXR32322

5. Beta-2-1 fructan degradation, extracellular (KESTOASEe), EC 3.2.1.65
   2 H2O + Kestose (2 fru, 1 glc inulin-type fructo-oligosaccharide) => 2 D-Fructose + D-glucose  (extracellular space)

6. Beta-2-1 fructan degradation, extracellular (KESTOPTASEe), EC 3.2.1.65
   4 H2O + Kestopentaose (4 fru, 1 glc inulin-type fructo-oligosaccharide) => 4 D-Fructose + D-glucose  (extracellular space)

7. Beta-2-1 fructan degradation, extracellular (KESTOTTRASEe), EC 3.2.1.65
   3 H2O + Kestotetraose (3 fru, 1 glc inulin-type fructo-oligosaccharide) => 3 D-Fructose + D-glucose  (extracellular space)